Path2Models BMID000000140766: Valine, leucine and isoleucine biosynthesis
Organism: Desulfovibrio desulfuricans (strain G20)
25 reactions and 27 genes.
The model assigns no subsystems; reactions are grouped by the KEGG pathway of their KEGG reaction, so a group may be only a fragment of its pathway. Arrows are two-way because the pipeline did not curate directions.

reaction | equation | compartment | EC | gene rule | PMID
R03898 | H2O + citraconate(2-) <-> D-erythro-3-methylmalate(2-) | intracellular | 4.2.1.35 | Dde_3219 or Dde_3220 | -
(2R,3S)-3-methylmalate:NAD+ oxidoreductase | NADH(2-) + CO(2) + 2-oxobutanoate <-> D-erythro-3-methylmalate(2-) + NAD(+) | intracellular | 1.1.1.85, 1.1.1.n5 | Dde_3222 | -
3-Isopropylmalate:NAD+ oxidoreductase | H(+) + NADH(2-) + (2S)-2-isopropyl-3-oxosuccinate(2-) <-> NAD(+) + (2R,3S)-3-isopropylmalate(2-) | intracellular | 1.1.1.85 | Dde_3222 or MetaCyc_GH1L_2877_MONOMER | -
3-Isopropylmalate hydro-lyase | (2R,3S)-3-isopropylmalate(2-) <-> 2-isopropylmaleate(2-) + H2O | intracellular | 4.2.1.33 | Dde_3219 or Dde_3220 or MetaCyc_GH1L_2874_MONOMER | -
2-Isopropylmalate hydro-lyase | (2S)-2-isopropylmalate(2-) <-> 2-isopropylmaleate(2-) + H2O | intracellular | 4.2.1.33 | Dde_3219 or Dde_3220 or MetaCyc_GH1L_2874_MONOMER | -
L-leucine:NAD+ oxidoreductase (deaminating) | H(+) + NADH(2-) + NH4(+) + 4-methyl-2-oxopentanoate <-> L-leucine zwitterion + H2O + NAD(+) | intracellular | 1.4.1.9 | Dde_0065 or Dde_0255 | -
L-Leucine:2-oxoglutarate aminotransferase | 4-methyl-2-oxopentanoate + L-glutamate <-> L-leucine zwitterion + 2-oxoglutarate | intracellular | 2.6.1.42, 2.6.1.6, 2.6.1.67 | Dde_0065 or Dde_0255 or MetaCyc_GH1L_48_MONOMER | -
L-Valine:2-oxoglutarate aminotransferase | 3-methyl-2-oxobutanoate + L-glutamate <-> L-valine zwitterion + 2-oxoglutarate | intracellular | 2.6.1.42, 2.6.1.6 | Dde_0065 or Dde_0255 or MetaCyc_GH1L_48_MONOMER | -
L-Isoleucine:2-oxoglutarate aminotransferase | 2-oxoglutarate + L-isoleucine zwitterion <-> (S)-3-methyl-2-oxovalerate + L-glutamate | intracellular | 2.6.1.42, 2.6.1.67 | Dde_0065 or Dde_0255 or MetaCyc_GH1L_48_MONOMER | -
(R)-2,3-Dihydroxy-3-methylpentanoate hydro-lyase | H2O + (S)-3-methyl-2-oxovalerate <-> (2R,3R)-2,3-dihydroxy-3-methylpentanoate | intracellular | 4.2.1.9 | Dde_0116 or MetaCyc_GH1L_92_MONOMER | -
(R)-2,3-Dihydroxy-3-methylpentanoate:NADP+ oxidoreductase (isomerizing) | H(+) + (R)-3-hydroxy-3-methyl-2-oxopentanoate + NADPH <-> (2R,3R)-2,3-dihydroxy-3-methylpentanoate + NADP(+) | intracellular | 1.1.1.86 | Dde_2166 | -
(R)-2,3-Dihydroxy-3-methylbutanoate:NADP+ oxidoreductase (isomerizing) | H(+) + 3-hydroxy-3-methyl-2-oxobutanoate + NADPH <-> NADP(+) + 2,3-dihydroxy-3-methylbutanoate | intracellular | 1.1.1.86 | Dde_2166 | -
2,3-Dihydroxy-3-methylbutanoate hydro-lyase | 2,3-dihydroxy-3-methylbutanoate <-> H2O + 3-methyl-2-oxobutanoate | intracellular | 4.2.1.9 | Dde_0116 or MetaCyc_GH1L_92_MONOMER | -
acetyl-CoA:3-methyl-2-oxobutanoate C-acetyltransferase (thioester-hydrolysing, carboxymethyl-forming) | H2O + acetyl-CoA(4-) + 3-methyl-2-oxobutanoate <-> H(+) + CoA + (2S)-2-isopropylmalate(2-) | intracellular | 2.3.3.13, 4.1.3.12 | Dde_2049 or Dde_3218 or MetaCyc_GH1L_2873_MONOMER | -
L-Valine:pyruvate aminotransferase | 3-methyl-2-oxobutanoate + L-alanine zwitterion <-> L-valine zwitterion + pyruvate | intracellular | 2.6.1.66 | Dde_0065 or Dde_0255 or MetaCyc_GH1L_530_MONOMER | -
pyruvate:2-oxobutanoate acetaldehydetransferase (decarboxylating) | H(+) + 2-oxobutanoate + pyruvate <-> (S)-2-hydroxy-2-ethyl-3-oxobutanoate + CO(2) | intracellular | 2.2.1.6, 4.1.3.18 | Dde_0398 or Dde_0399 or Dde_2167 or Dde_2168 or Dde_3130 or MetaCyc_GH1L_338_MONOMER or MetaCyc_GH1L_1939_MONOMER or MetaCyc_GH1L_2791_MONOMER or MetaCyc_GH1L_337_MONOMER or MetaCyc_GH1L_1940_MONOMER | -
(S)-2-Aceto-2-hydroxybutanoate:NADP+ oxidoreductase (isomerizing) | (S)-2-hydroxy-2-ethyl-3-oxobutanoate <-> (R)-3-hydroxy-3-methyl-2-oxopentanoate | intracellular | 1.1.1.86, 5.4.99.3 | Dde_2166 | -
pyruvate:pyruvate acetaldehydetransferase (decarboxylating) | H(+) + 2 pyruvate <-> CO(2) + 2-acetyllactate | intracellular | 2.2.1.6, 4.1.3.18 | Dde_0398 or Dde_0399 or Dde_2167 or Dde_2168 or Dde_3130 or MetaCyc_GH1L_338_MONOMER or MetaCyc_GH1L_1939_MONOMER or MetaCyc_GH1L_2791_MONOMER or MetaCyc_GH1L_337_MONOMER or MetaCyc_GH1L_1940_MONOMER | -
2-Acetolactate methylmutase | 3-hydroxy-3-methyl-2-oxobutanoate <-> 2-acetyllactate | intracellular | 1.1.1.86, 5.4.99.3 | Dde_2166 | -
R01652 | H(+) + (2S)-2-isopropyl-3-oxosuccinate(2-) <-> CO(2) + 4-methyl-2-oxopentanoate | intracellular | 1.1.1.85 | Dde_3222 | -
R07399 | H2O + acetyl-CoA(4-) + pyruvate <-> H(+) + CoA + D-citramalate(2-) | intracellular | 2.3.1.182 | MetaCyc_GH1L_1827_MONOMER | -
(R)-2-Methylmalate hydro-lyase | H2O + citraconate(2-) <-> D-citramalate(2-) | intracellular | 4.2.1.35 | Dde_3219 or Dde_3220 or MetaCyc_GH1L_2875_MONOMER | -
L-Valine:NAD+ oxidoreductase(deaminating) | H(+) + NADH(2-) + NH4(+) + 3-methyl-2-oxobutanoate <-> L-valine zwitterion + H2O + NAD(+) | intracellular | 1.4.1.23, 1.4.1.9 | Dde_0065 or Dde_0255 | -
L-Isoleucine:NAD+ oxidoreductase(deaminating) | H2O + L-isoleucine zwitterion + NAD(+) <-> H(+) + NADH(2-) + NH4(+) + (S)-3-methyl-2-oxovalerate | intracellular | 1.4.1.9 | Dde_0065 or Dde_0255 | -
L-threonine ammonia-lyase (2-oxobutanoate-forming) | NH4(+) + 2-oxobutanoate <-> L-threonine zwitterion | intracellular | 4.3.1.19 | - | -